# Biosynthesis of nucleotide sugars - Listeria monocytogenes J1816 (serotype 4b)
KEGG pathway lmoj01250
Organism: Listeria monocytogenes J1816 (serotype 4b) (Prokaryotes > Bacteria > Bacilli > Listeria)
Derived from the reference map by orthology, which does not show that the pathway is active here.
Class: Pathway map

[UDP-MurNAc biosynthesis, Fru-6P => UDP-MurNAc (module M00995, complete in this genome)]
1. D-Fructose 6-phosphate => D-Glucosamine 6-phosphate. L-Glutamine + D-Fructose 6-phosphate <=> L-Glutamate + D-Glucosamine 6-phosphate (R00768, EC 2.6.1.16). Catalysed by glutamine---fructose-6-phosphate transaminase (isomerizing): LM220_07587.
2. D-Glucosamine 6-phosphate => alpha-D-Glucosamine 1-phosphate. alpha-D-Glucosamine 1-phosphate <=> D-Glucosamine 6-phosphate (R02060, EC 5.4.2.10). Catalysed by phosphoglucosamine mutase: LM220_20510.
3. alpha-D-Glucosamine 1-phosphate => N-Acetyl-alpha-D-glucosamine 1-phosphate. Acetyl-CoA + alpha-D-Glucosamine 1-phosphate <=> CoA + N-Acetyl-alpha-D-glucosamine 1-phosphate (R05332, EC 2.3.1.157). Catalysed by bifunctional UDP-N-acetylglucosamine pyrophosphorylase / glucosamine-1-phosphate N-acetyltransferase: glmU (LM220_06552).
4. N-Acetyl-alpha-D-glucosamine 1-phosphate => UDP-N-acetyl-alpha-D-glucosamine. UTP + N-Acetyl-alpha-D-glucosamine 1-phosphate <=> Diphosphate + UDP-N-acetyl-alpha-D-glucosamine (R00416, EC 2.7.7.23). Catalysed by bifunctional UDP-N-acetylglucosamine pyrophosphorylase / glucosamine-1-phosphate N-acetyltransferase: glmU.
5. UDP-N-acetyl-alpha-D-glucosamine => UDP-N-acetyl-3-(1-carboxyvinyl)-D-glucosamine. Phosphoenolpyruvate + UDP-N-acetyl-alpha-D-glucosamine <=> UDP-N-acetyl-3-(1-carboxyvinyl)-D-glucosamine + Orthophosphate (R00660, EC 2.5.1.7). Catalysed by UDP-N-acetylglucosamine 1-carboxyvinyltransferase: LM220_09770, LM220_21205.
6. UDP-N-acetyl-3-(1-carboxyvinyl)-D-glucosamine => UDP-N-acetylmuramate. UDP-N-acetylmuramate + NAD+ <=> UDP-N-acetyl-3-(1-carboxyvinyl)-D-glucosamine + NADH + H+ (R03191, EC 1.3.1.98). Catalysed by UDP-N-acetylmuramate dehydrogenase: murB (LM220_19530). Alternatively: UDP-N-acetylmuramate + NADP+ <=> UDP-N-acetyl-3-(1-carboxyvinyl)-D-glucosamine + NADPH + H+ (R03192, EC 1.3.1.98). Catalysed by UDP-N-acetylmuramate dehydrogenase: murB.

[UDP-Glc biosynthesis, Glc => UDP-Glc (module M00549, complete in this genome)]
1. alpha-D-Glucose => alpha-D-Glucose 6-phosphate. ATP + alpha-D-Glucose <=> ADP + alpha-D-Glucose 6-phosphate (R01786, EC 2.7.1.2). Catalysed by glucokinase: LM220_19380.
2. alpha-D-Glucose 6-phosphate => D-Glucose 1-phosphate. D-Glucose 1-phosphate <=> alpha-D-Glucose 6-phosphate (R00959, EC 5.4.2.2). Catalysed by phosphoglucomutase: LM220_14192.
3. D-Glucose 1-phosphate => UDP-glucose. UTP + D-Glucose 1-phosphate <=> Diphosphate + UDP-glucose (R00289, EC 2.7.7.9). Catalysed by UTP--glucose-1-phosphate uridylyltransferase: LM220_18765.

[GDP-Man biosynthesis, Fru-6P => GDP-Man (module M01000, partly present)]
1. D-Fructose 6-phosphate <=> D-Mannose 6-phosphate. D-Mannose 6-phosphate <=> D-Fructose 6-phosphate (R00772, EC 5.3.1.8). Catalysed by mannose-6-phosphate isomerase: LM220_14551.
2. D-Mannose 6-phosphate <=> D-Mannose 1-phosphate (R01818, EC 5.4.2.8). Catalysed by phosphomannomutase: LM220_18525.
3. D-Mannose 1-phosphate => GDP-mannose. Reaction R00885. No gene is listed for this step.

[Further reactions]
* UDP-N-acetyl-alpha-D-glucosamine <=> UDP-N-acetyl-D-mannosamine (R00420, EC 5.1.3.14). Catalysed by UDP-N-acetylglucosamine 2-epimerase (non-hydrolysing): LM220_09830.
* UDP-glucose <=> UDP-alpha-D-galactose (R00291, EC 5.1.3.2). Catalysed by UDP-glucose 4-epimerase: LM220_14202.
* alpha-D-Glucose 6-phosphate <=> D-Fructose 6-phosphate (R13199, EC 5.3.1.9). Catalysed by glucose-6-phosphate isomerase: LM220_20975.
* D-Fructose => D-Fructose 6-phosphate. ATP + D-Fructose <=> ADP + D-Fructose 6-phosphate (R00760, EC 2.7.1.4). Catalysed by fructokinase: LM220_18435.

[Modules complete in this genome]
* UDP-Glc biosynthesis, Glc => UDP-Glc (M00549)
* UDP-GlcNAc biosynthesis, prokaryotes, Fru-6P => UDP-GlcNAc (M00909)
* UDP-MurNAc biosynthesis, Fru-6P => UDP-MurNAc (M00995)
